One subsystem of Lactobacillus crispatus strain VMC8 (Tjmoutinho/Lactobacillus), a genome-scale metabolic model of Lactobacillus crispatus: 6 reactions and 7 genes.
The model file names no subsystems; reactions are grouped by the subsystem or pathway that their identifiers have in BiGG, VMH, KEGG or MetaCyc, so a group may be only a fragment of its pathway.

1. ATP:6-deoxy-L-galactose 1-phosphotransferase, EC 2.7.1.52
   ATP + L-Fucose <=> ADP + H+ + L-Fucose 1-phosphate  (cytosol)
   Genes: 47770__SBML_DOT!SBML_DOT__peg_._1463

2. ATP:D-fructose 1-phosphotransferase, EC 2.7.1.3
   ATP + D-Fructose <=> ADP + H+ + D-fructose-1-phosphate  (cytosol)
   Genes: 47770__SBML_DOT!SBML_DOT__peg_._2564 or 47770__SBML_DOT!SBML_DOT__peg_._297

3. ATP:D-fructose-1-phosphate 6-phosphotransferase, EC 2.7.1.56
   ATP + D-fructose-1-phosphate <=> ADP + H+ + D-fructose-1,6-bisphosphate  (cytosol)
   Genes: 47770__SBML_DOT!SBML_DOT__peg_._1463 or 47770__SBML_DOT!SBML_DOT__peg_._346

4. D-Fructose 1-phosphate D-glyceraldehyde-3-phosphate-lyase, EC 4.1.2.13
   D-fructose-1-phosphate <=> Glycerone-phosphate + D-Glyceraldehyde  (cytosol)
   Genes: 47770__SBML_DOT!SBML_DOT__peg_._421

5. L-Rhamnulose-1-phosphate lactaldehyde-lyase, EC 4.1.2.19
   L-Rhamnulose 1-phosphate <=> Glycerone-phosphate + L-Lactaldehyde  (cytosol)
   Genes: 47770__SBML_DOT!SBML_DOT__peg_._1545

6. ATP:D-glyceraldehyde 3-phosphotransferase, EC 2.7.1.28
   ATP + D-Glyceraldehyde <=> ADP + H+ + Glyceraldehyde3-phosphate  (cytosol)
   Genes: 47770__SBML_DOT!SBML_DOT__peg_._1966

Genes: 47770__SBML_DOT!SBML_DOT__peg_._1966, 47770__SBML_DOT!SBML_DOT__peg_._1463, 47770__SBML_DOT!SBML_DOT__peg_._346, 47770__SBML_DOT!SBML_DOT__peg_._2564, 47770__SBML_DOT!SBML_DOT__peg_._297, 47770__SBML_DOT!SBML_DOT__peg_._421, 47770__SBML_DOT!SBML_DOT__peg_._1545

Subsystem: Fructose and mannose metabolism